AGORA2 Enterococcus faecalis UAA902: Arginine and proline metabolism
Organism: Enterococcus faecalis UAA902
15 reactions and 19 genes.

1. 5-deoxyadenosine nuclosidase (5DOAN)
   5-Deoxyadenosine + H2O => 5-deoxyribose + Adenine  (cytosol)

2. Adenosylmethionine Decarboxylase (ADMDC), EC 4.1.1.50
   S-Adenosyl-L-methionine + H+ => S-Adenosylmethioninamine + CO2  (cytosol)
   Rhea 15984; KEGG R00178; MetaNetX MNXR95455

3. Agmantine deiminase (AGMD), EC 3.5.3.12
   agmatinium(2+) + H2O => N-Carbamoylputrescine + Ammonium  (cytosol)
   Genes: SCG_RS06135
   MetaNetX MNXR81576

4. Arginine deiminase (ARGDA), EC 3.5.3.6
   L-arginine + H2O => L-citrulline + Ammonium  (cytosol)
   Genes: SCG_RS04080
   MetaNetX MNXR81722

5. Carbamate kinase (CBMKr), EC 2.7.2.2
   ATP + CO2 + Ammonium <=> ADP + Carbamoyl phosphate + 2 H+  (cytosol)
   Genes: SCG_RS14095 or SCG_RS04090 or SCG_RS05120 or SCG_RS06140
   MetaNetX MNXR81878

6. L-Erythro-4-Hydroxyglutamate:2-Oxoglutarate Aminotransferase (EHGLAT), EC 2.6.1.1
   2-Oxoglutarate + erythro-4-hydroxy-L-glutamate(1-) => 4-hydroxy-2-oxoglutarate(2-) + L-glutamate  (cytosol)
   Genes: SCG_RS13360 or SCG_RS06815 or SCG_RS04135
   MetaNetX MNXR33771

7. 2-dehydro-3-deoxy-phosphogluconate aldolase (DDPGA), EC 4.1.2.14
   4-hydroxy-2-oxoglutarate(2-) <=> glyoxylate + Pyruvate  (cytosol)
   Genes: (SCG_RS05295 or SCG_RS16390) and (SCG_RS16390 or SCG_RS05295)
   MetaNetX MNXR1487

8. glutamate 5-kinase (GLU5K), EC 2.7.2.11
   ATP + L-glutamate => ADP + L-Glutamate 5-phosphate  (cytosol)
   Genes: 1157371.3.100.peg
   MetaNetX MNXR32778

9. Glutamate-5-semialdehyde dehydrogenase, reversible (G5SDr), EC 1.2.1.41
   L-Glutamate 5-phosphate + H+ + NADPH <=> L-Glutamate 5-semialdehyde + NADP+ + phosphate  (cytosol)
   Genes: 1157371.3.99.peg
   MetaNetX MNXR2454

10. ornithine transacetylase (ORNTAC), EC 2.3.1.35
   N(2)-acetyl-L-ornithine + L-glutamate <=> N-acetyl-L-glutamate(2-) + Ornithine  (cytosol)
   Genes: 1157371.3.2123_17.peg or 1157371.3.2607_17.peg
   MetaNetX MNXR32051

11. ornithine cyclodeaminase (ORNCD), EC 4.3.1.12
   Ornithine => Ammonium + L-proline  (cytosol)
   Genes: 1157371.3.170.peg
   MetaNetX MNXR83536

12. L-ProlineNADP+ 5-oxidoreductase (P5CRyr), EC 1.5.1.2
   NADP+ + L-proline <=> 1-Pyrroline-5-carboxylate + 2 H+ + NADPH  (cytosol)
   Genes: SCG_RS07175 or SCG_RS13560
   MetaNetX MNXR7299

13. L-ProlineNAD+ 5-Oxidoreductase (PRO1x), EC 1.5.1.2, 1.5.99.8
   NAD+ + L-proline => 1-Pyrroline-5-carboxylate + 2 H+ + NADH  (cytosol)
   Genes: SCG_RS07175 or SCG_RS13560
   Rhea 14108; KEGG R01248; MetaNetX MNXR102303

14. ornithine transaminase (ORNTA), EC 2.6.1.13
   2-Oxoglutarate + Ornithine => L-Glutamate 5-semialdehyde + L-glutamate  (cytosol)
   MetaNetX MNXR32050

15. methylthioadenosine nucleosidase (MTAN), EC 3.2.2.16
   5-Methylthioadenosine + H2O => 5-Methylthio-D-ribose + Adenine  (cytosol)
   Genes: SCG_RS14640 and SCG_RS14640
   MetaNetX MNXR3638